AGORA2 Salmonella enterica subsp enterica serovar Enteritidis str CDC 2010K 1559: Pyrimidine catabolism
Organism: Salmonella enterica subsp enterica serovar Enteritidis str CDC 2010K 1559
12 reactions and 8 genes.

1. Cytosine Deaminase (CSND), EC 3.5.4.1
   cytosine + H2O + H+ -> Ammonium + uracil  (cytosol)
   Genes: SEEE1559_RS30850

2. Pyrimidine-Nucleoside Phosphorylase (Uracil) (PYNP2r), EC 2.4.2.2, 2.4.2.3
   phosphate + Uridine <-> alpha-D-Ribose 1-phosphate + uracil  (cytosol)
   Genes: SEEE1559_RS33000

3. DUTP Diphosphatase (DUTPDP), EC 3.6.1.-, 3.6.1.23, 3.6.1.9
   dUTP + H2O -> dUMP + H+ + Diphosphate  (cytosol)
   Genes: SEEE1559_RS28360

4. 5-Nucleotidase (dUMP) (NTD1), EC 3.1.3.5, 3.1.3.89
   dUMP + H2O -> Deoxyuridine + phosphate  (cytosol)
   Genes: (SEEE1559_RS32285 or SEEE1559_RS26145) or SEEE1559_RS40175

5. 5-Methylcytosine aminohydrolase (MCSNAH1r), EC 3.5.4.1
   5-Methylcytosine + H2O + H+ -> Ammonium + Thymine  (cytosol)
   Genes: SEEE1559_RS30850

6. Thymidine Phosphorylase (TMDPP), EC 2.4.2.2, 2.4.2.4
   phosphate + Thymidine <-> 2-Deoxy-D-ribose 1-phosphate + Thymine  (cytosol)
   Genes: SEEE1559_RS25845

7. 5-Nucleotidase (UMP) (NTD2), EC 3.1.3.5
   H2O + UMP -> phosphate + Uridine  (cytosol)
   Genes: SEEE1559_RS32285 or SEEE1559_RS26145

8. 5-Nucleotidase (dCMP) (NTD3), EC 3.1.3.5, 3.1.3.89
   dCMP + H2O -> Deoxycytidine + phosphate  (cytosol)
   Genes: SEEE1559_RS32285 or SEEE1559_RS26145

9. Deoxycytidine Deaminase (DCYTD), EC 3.5.4.5
   Deoxycytidine + H2O + H+ -> Deoxyuridine + Ammonium  (cytosol)
   Genes: SEEE1559_RS26710

10. 5-Nucleotidase (CMP) (NTD4), EC 3.1.3.5, 3.1.3.91
   CMP + H2O -> Cytidine + phosphate  (cytosol)
   Genes: SEEE1559_RS26145 or SEEE1559_RS32285

11. Cytidine Deaminase (CYTD), EC 3.5.4.5
   Cytidine + H2O + H+ -> Ammonium + Uridine  (cytosol)
   Genes: SEEE1559_RS26710

12. 5-Nucleotidase (dTMP) (NTD5), EC 3.1.3.35, 3.1.3.5, 3.1.3.89
   dTMP + H2O -> phosphate + Thymidine  (cytosol)
   Genes: SEEE1559_RS32285 or SEEE1559_RS26145